2702.99 (emmamglass/bacterialvaginosis_interactions), a genome-scale metabolic model of Gardnerella vaginalis: subsystems with one or two reactions
The model file names no subsystems; reactions are grouped by the subsystem or pathway that their identifiers have in BiGG, VMH, KEGG or MetaCyc, so a group may be only a fragment of its pathway.
The model names genes by KEGG entries, such as dti:Desti_4859. These are probably homologs, not this organism's own genes.

N-Glycan biosynthesis
- GDP-mannose + Dolichyl phosphate + H+ ⇌ Dolichyl phosphate D-mannose + GDP in the cytosol. GDPmannose:dolichyl-phosphate O-beta-D-mannosyltransferase (EC 2.4.1.83), encoded by nph:NP_4658A or dti:Desti_4859.

superpathway of seleno-compound metabolism
- Selenide + O-Acetyl-L-serine ⇌ Selenocysteine + Acetate in the cytosol. O3-Acetyl-L-serine acetate-lyase (adding hydrogen sulfide) (EC 2.5.1.47), encoded by pfla:Pflav_073950 or gvg:HMPREF0421_21031.

Chloroalkane and chloroalkene degradation
- cis-3-Chloro-2-propene-1-ol + NAD ⇌ cis-3-Chloroallyl aldehyde + NADH + H+ in the cytosol. cis-3-Chloro-2-propene-1-ol:NAD+ oxidoreductase (EC 1.1.1.1), encoded by gvg:HMPREF0421_20841 or gvh:HMPREF9231_0240.
- Ethyne + H2O + ATP + H+ + Reducedferredoxin ⇌ Ethylene + ADP + Phosphate + Oxidizedferredoxin in the cytosol. Reduced Ferredoxin:Acetylene Oxidoreductase (Atp-Hydrolysing) (EC 1.18.6.1), encoded by ehl:EHLA_0587.

Naphthalene degradation
- (2-Naphthyl)methanol + NAD ⇌ 2-Naphthaldehyde + NADH + H+ in the cytosol. Alcohol:Nad+ Oxidoreductase (EC 1.1.1.1), encoded by gvg:HMPREF0421_20841 or gvh:HMPREF9231_0240.
- 1-Naphthalenemethanol + NAD ⇌ 1-Naphthaldehyde + NADH + H+ in the cytosol. 1-Hydroxymethylnaphthalene:Nad+ Oxidoreductase (EC 1.1.1.1), encoded by gvg:HMPREF0421_20841 or gvh:HMPREF9231_0240.

Fatty Acid Degradation
- 1-Alcohol + NAD ⇌ RCHO + NADH + H+ in the cytosol. primary_alcohol:NAD+ oxidoreductase (EC 1.1.1.1, 1.1.1.71), encoded by gvg:HMPREF0421_20841 or gvh:HMPREF9231_0240.
- 2 Acetyl-CoA ⇌ CoA + Acetoacetyl-CoA in the cytosol. Acetyl-Coa C-Acyltransferase, Putative / 3-Ketoacyl-Coa Thiolase, Putative (EC 2.3.1.9), encoded by gvh:HMPREF9231_0432.

Retinol metabolism
- Retinol + NAD ⇌ Retinal + NADH + H+ in the cytosol. Retinol Dehydrogenase (EC 1.1.1.1, 1.1.1.105), encoded by gvg:HMPREF0421_20841.

Pentose and glucuronate interconversions
- 2-Dehydro-3-deoxy-D-xylonate ⇌ Glycolaldehyde + Pyruvate in the cytosol. 2-Dehydro-3-Deoxy-D-Pentonate Glycolaldehyde-Lyase (Pyruvate-Forming) (EC 4.1.2.28), encoded by est:DN752_12410 or gvh:HMPREF9231_0874.
- UTP + Glucose-1-phosphate ⇌ PPi + UDP-glucose in the cytosol. GALU (EC 2.7.7.9), encoded by gvh:HMPREF9231_0746.

Butanoate metabolism
- 4-Oxobutanoate + NADH + H+ ⇌ 4-Hydroxybutanoate + NAD in the cytosol. 4-Hydroxybutanoate:NAD+ oxidoreductase (EC 1.1.1.61, 1.2.1.16), encoded by gvh:HMPREF9231_0570.
- Butanal + NAD + CoA ⇌ NADH + H+ + Butyryl-CoA in the cytosol. butanal dehydrogenase (EC 1.2.1.10, 1.2.1.57, 1.2.1.87), encoded by gvh:HMPREF9231_0240.

Steroid hormone biosynthesis
- Estrone 3-sulfate + H2O → Estrone + Sulfate + H+ in the cytosol. Estrone 3-sulfate sulfohydrolase (EC 3.1.6.1, 3.1.6.2), encoded by vir:X953_15095.

Histidine metabolism
- imidazole acetol-phosphate + L-Glutamate ⇌ L-histidinol-phosphate + 2-Oxoglutarate in the cytosol. 5-Amino-2-oxopentanoate:2-oxoglutarate aminotransferase (EC 2.6.1.9), encoded by gvh:HMPREF9231_0222.

Biosynthesis of ansamycins
- Aminofructose 6-phosphate + ribose-5-phosphate ⇌ Iminoerythrose 4-phosphate + Sedoheptulose7-phosphate in the cytosol. 1-deoxy-1-imino-D-erythrose 4-phosphate synthase (EC 2.2.1.1), encoded by gva:HMPREF0424_0902 or apv:Apar_0129.

Aminoacyl-tRNA biosynthesis
- Glu-tRNA(Gln) + H2O + ATP + L-Glutamine ⇌ Gln-tRNA(Gln) + ADP + Phosphate + L-Glutamate + H+ in the cytosol. Glu-Trna(Gln):L-Glutamine Amido-Ligase(Adp-Forming) (EC 6.3.5.7), encoded by nac:AQV86_03005 or gvg:HMPREF0421_20065 or gvg:HMPREF0421_20064 or gva:HMPREF0424_0106.
- Asn-tRNA(Asn) + ADP + Phosphate + L-Glutamate + 2 H+ ⇌ Asp-tRNA(Asn) + H2O + ATP + L-Glutamine in the cytosol. Asp-tRNA(Asn):L-glutamine amido-ligase (ADP-forming) (EC 6.3.5.6), encoded by nac:AQV86_03005 or gvg:HMPREF0421_20065 or gvg:HMPREF0421_20064 or gva:HMPREF0424_0106.

molybdenum cofactor biosynthesis
- Molybdate + 5'-O-{[({[(5aR,8R,9aR)-2-amino-4-oxo-6-sulfanyl-7-sulfido-3,5,5a,8,9a,10-hexahydro-4H-pyrano[3,2-g]pteridin-8-yl]methoxy}phosphinato)oxy]phosphinato}adenosine + H+ ⇌ Mo-molybdopterin + H2O + AMP in the cytosol. Adenylyl-Molybdopterin:Molybdate Molybdate Transferase (Amp-Forming) (EC 2.10.1.1), encoded by iva:Isova_2221 or aai:AARI_04680.

Styrene degradation
- Acrylamide + H2O → Acrylate + NH3 in the cytosol. Acrylamidase (EC 3.5.1.4), encoded by vei:Veis_0353 or lagg:B0E33_10030.

Tryptophan metabolism
- Indole-3-acetamide + H2O → Indoleacetate + NH3 in the cytosol. Indole Acetamide Hydrolase (EC 3.5.1.4), encoded by vei:Veis_0353 or lagg:B0E33_10030.

D-Alanine metabolism
- L-Alanine ⇌ D-Alanine in the cytosol. ALAR (EC 5.1.1.1), encoded by rrs:RoseRS_2559 or gvg:HMPREF0421_20911.
- ATP + 2 D-Alanine → ADP + Phosphate + H+ + Ala-Ala in the cytosol. ALAALAr (EC 6.3.2.4), encoded by gvh:HMPREF9231_1243.

Citrate cycle (TCA cycle)
- Succinate + Q ⇌ QH2 + Fumarate in the cytosol. Complex_II (EC 1.3.5.1), encoded by gvg:HMPREF0421_20564 or gvh:HMPREF9231_0611.
- L-Malate ⇌ H2O + Fumarate in the cytosol. Fumarate Hydratase (EC 4.2.1.2), encoded by ccv:CCV52592_0433.

Biotin metabolism
- BIOT + ATP → Biotinyl-5-AMP + PPi in the cytosol. Biotin:CoA ligase (AMP-forming) (EC 6.2.1.11, 6.3.4.10, 6.3.4.11), encoded by dga:DEGR_01000 or gvh:HMPREF9231_1192.
- Apo-[carboxylase] + Biotinyl-5-AMP ⇌ AMP + 2 H+ + Holo-[carboxylase] in the cytosol. Biotinyl-5'-AMP:apo-[carboxylase] ligase (AMP-forming) (EC 6.3.4.10, 6.3.4.11, 6.3.4.15), encoded by dga:DEGR_01000 or gvh:HMPREF9231_1192.

cyanate degradation
- H+ + H2CO3 ⇌ H2O + CO2 in the cytosol. Carbonic acid hydro-lyase (EC 4.2.1.1), encoded by gvh:HMPREF9231_0030.

Cyanoamino acid metabolism
- H2O + (R)-Prunasin ⇌ Mandelonitrile + ALPHA-D-GLUCOSE in the cytosol. (R)-Prunasin beta-D-glucohydrolase (EC 3.2.1.118), encoded by now:GBF35_11770.
- (R)-Prunasin + ALPHA-D-GLUCOSE ⇌ (R)-Amygdalin + H2O in the cytosol. amygdalin beta-glucosidase (EC 3.2.1.117), encoded by now:GBF35_11770.

Phenylpropanoid biosynthesis
- beta-D-Glucosyl-2-coumarinate + H2O ⇌ beta-D-Glucose + 2-Coumarinate in the cytosol. Beta-D-Glucosyl-2-Coumarinate Glucohydrolase (EC 3.2.1.21), encoded by now:GBF35_11770.

Inositol phosphate metabolism
- Inositol 1-phosphate + H2O → L-Inositol + Phosphate in the cytosol. 1D-myo-Inositol 1-phosphate phosphohydrolase (EC 3.1.3.25), encoded by gvg:HMPREF0421_20796.
- Inositol 4-phosphate + H2O → Phosphate + L-Inositol in the cytosol. 1D-myo-Inositol 4-phosphate phosphohydrolase (EC 3.1.3.25), encoded by gvg:HMPREF0421_20796.

Glutathione metabolism
- R-S-Cysteinylglycine + H2O ⇌ R-S-Alanine + Glycine in the cytosol. Cytosol Aminopeptidase (EC 3.4.11.1, 3.4.11.2, 3.4.11.23), encoded by gvh:HMPREF9231_0348.
- Cys-Gly + H2O ⇌ Glycine + L-Cysteine in the cytosol. L-cysteinylglycine dipeptidase (EC 3.4.11.1, 3.4.11.2, 3.4.11.23), encoded by gvh:HMPREF9231_0348.

Butirosin and neomycin biosynthesis
- NADPH + FMN + H+ ⇌ FMNH2 + NADP in the cytosol. FMN reductase (EC 1.5.1.-, 1.5.1.29, 1.5.1.38), encoded by gvh:HMPREF9231_0112.

Synthesis and degradation of ketone bodies
- Acetoacetyl-CoA + H2O + Acetyl-CoA → CoA + H+ + HMG-CoA in the cytosol. Hydroxymethylglutaryl Coa Synthase, Mitochondrial (EC 2.3.3.10, 4.1.3.5), encoded by gvh:HMPREF9231_0430.

phenazine-1-carboxylate biosynthesis
- L-Glutamine + Chorismate ⇌ 2-amino-2-deoxyisochorismic acid + L-Glutamate in the cytosol. (2S)-2-Amino-4-Deoxychorismate:L-Glutamate Aminotransferase (EC 2.6.1.86), encoded by mste:MSTE_00260.

Sulfur metabolism
- Alkanesulfonate + O2 + FMNH2 ⇌ H2O + FMN + Sulfite + RCHO in the cytosol. alkanesulfonate, reduced-FMN:oxygen oxidoreductase (EC 1.14.14.5), encoded by pam:PANA_1376.

Fatty acid elongation
- Butyryl-CoA + Acetyl-CoA ⇌ 3-Oxohexanoyl-CoA + CoA in the cytosol. Acetyl-Coa C-Acyltransferase, Putative / 3-Ketoacyl-Coa Thiolase, Putative (EC 2.3.1.16, 2.3.1.9), encoded by gvh:HMPREF9231_0432.

S-methyl-5'-thioadenosine degradation III
- H2O + H+ + 5-Methylthioadenosine ⇌ 5'-Deoxy-5'-methylthioinosine + NH3 in the cytosol. S-Methyl-5'-Thioadenosine Amidohydrolase (EC 3.5.4.31), encoded by tgg:A3K92_09005.

Ascorbate and aldarate metabolism
- L-Ascorbate + Protein N-pros-phosphohistidine ⇌ L-Ascorbate 6-phosphate + Protein histidine in the cytosol. rxn07486 (EC 2.7.1.69), encoded by gvh:HMPREF9231_0676.

enterobacterial common antigen biosynthesis
- UDP-N-acetylglucosamine + Undecaprenylphosphate ⇌ Undecaprenyl diphospho N-acetyl-glucosamine + UMP in the cytosol. Udp-N-Acetyl-D-Glucosamine:Undecaprenyl-Phosphate N-Acetyl-D-Glucosamine Phosphotransferase (EC 2.7.8.33), encoded by gvg:HMPREF0421_20944.

Glycosphingolipid biosynthesis - ganglio series
- GM2 + H2O ⇌ N-Acetyl-beta-D-galactosamine + GM3 in the cytosol. N-Acetyl-D-galactosaminyl-(N-acetylneuraminyl)-D-galactosyl-D- glucosylceramide N-acetylhexosaminohydrolase (EC 3.2.1.52), encoded by gdj:Gdia_1396.

Limonene and pinene degradation
- (4S,7R)-4-Isopropenyl-7-methyl-2-oxo-oxepanone + H2O → (3S)-6-Hydroxy-3-isopropenyl-heptanoate + H+ in the cytosol. 4-isopropenyl-7-methyloxepan-2-one lactonohydrolase (EC 3.1.1.83), encoded by lmoi:VV02_08280.

Caprolactam degradation
- 2-Oxepanone + H2O → 6-Hydroxyhexanoate + H+ in the cytosol. epsilon-Caprolactone lactonohydrolase (EC 3.1.1.-, 3.1.1.17), encoded by lmoi:VV02_08280.

Chlorocyclohexane and chlorobenzene degradation
- Chloroacetic acid + H2O ⇌ Cl- + H+ + Glycolate in the cytosol. Chloroacetic acid halidohydrolase (EC 3.8.1.2, 3.8.1.3), encoded by gvg:HMPREF0421_20683.

fructoselysine and psicoselysine degradation
- fructoselysine + ATP ⇌ Fructoselysine 6-phosphate + ADP + H+ in the cytosol. rxn11510 (EC 2.7.1.-, 2.7.1.218), no gene assigned.
- H2O + Fructoselysine 6-phosphate ⇌ L-Lysine + beta-D-Glucose 6-phosphate in the cytosol. R08125 (EC 3.5.-.-), no gene assigned.

pyoverdine I biosynthesis
- 2 N5-formyl-N5-hydroxy-L-ornithine + L-Lysine + L-Glutamate + L-Arginine + 2 L-Serine + L-Tyrosine + 2 L-Threonine + L-2,4-Diaminobutyrate ⇌ ferribactin + 12 H2O in the cytosol. RXN-11126, no gene assigned.
- 11 ATP + L-Glutamate + L-Lysine + L-Arginine + 2 L-Serine + L-Tyrosine + 2 L-Threonine + L-2,4-Diaminobutyrate + 2 N5-formyl-N5-hydroxy-L-ornithine ⇌ H2O + 11 PPi + 11 AMP + 22 H+ + ferribactin in the cytosol. rxn42091_c, no gene assigned.

assimilatory sulfate reduction II
- 6 Oxidized-ferredoxins + 3 H2O + H2S ⇌ 6 Reduced-ferredoxins + 6 H+ + Sulfite in the cytosol. SULFITE-REDUCTASE-FERREDOXIN-RXN (EC 1.8.7.1), no gene assigned.

Carotenoid biosynthesis
- Dehydrosqualene → 4,4'-Diaponeurosporene + 6 H+ in the cytosol. 4,4'-Diapophytoene:Fad Oxidoreductase (EC 1.3.8.2), no gene assigned.
- 3 FADH2 + 4,4'-Diaponeurosporene → 3 FAD + Dehydrosqualene in the cytosol. 4,4'-Diapophytoene:Fad Oxidoreductase (EC 1.3.8.o), no gene assigned.

indole-3-acetate degradation
- NADH-P-OR-NOP + O2 + 3 H+ + Anthranilate ⇌ NAD(P)+ + CO2 + NH3 + Catechol in the cytosol. Anthranilate Hydroxylase (EC 1.14.12.1), no gene assigned.

archaetidylserine and archaetidylethanolamine biosynthesis
- (2S)-2,3-bis{[(3R,7R,11R)-3,7,11,15-tetramethylhexadecyl]oxy}propyl phosphate + 8 NAD(P)+ ⇌ 2,3-Bis-O-(geranylgeranyl)glycerol 1-phosphate + 8 H+ + 8 NADH-P-OR-NOP in the cytosol. rxn46348_c (EC 1.3.1.101), no gene assigned.
- 16 Oxidized-ferredoxins + (2S)-2,3-bis{[(3R,7R,11R)-3,7,11,15-tetramethylhexadecyl]oxy}propyl phosphate ⇌ 16 H+ + 2,3-Bis-O-(geranylgeranyl)glycerol 1-phosphate + 16 Reduced-ferredoxins in the cytosol. rxn45744_c, no gene assigned.

hypotaurine degradation
- Hypotaurine + Pyruvate ⇌ 2-sulfinoacetaldehyde + L-Alanine in the cytosol. rxn42436_c (EC 2.6.1.77), no gene assigned.
- H2O + 2-sulfinoacetaldehyde ⇌ Acetaldehyde + Sulfite in the cytosol. rxn44232_c, no gene assigned.

superpathway of ergosterol biosynthesis I
- 2 Farnesyldiphosphate + NADH-P-OR-NOP ⇌ 2 PPi + H+ + Supraene + NAD(P)+ in the cytosol. squalene synthase (EC 2.5.1.21), no gene assigned.

cellulose degradation I (cellulosome)
- Cellotetraose + 3 H2O ⇌ 4 D-Glucose in the cytosol. rxn46555_c, no gene assigned.

superpathway of phospholipid biosynthesis I (bacteria)
- Glycerol-3-phosphate + strcoa ⇌ CoA + 1-octadecanoyl-sn-glycerol 3-phosphate in the cytosol. Acyl-Coa:Sn-Glycerol-3-Phosphate 1-O-Acyltransferase (EC 2.3.1.15), no gene assigned.

L-methionine biosynthesis IV (archaea)
- 3 H+ + H2S + L-Aspartate4-semialdehyde + 2 Reduced-ferredoxins ⇌ H2O + Homocysteine + 2 Oxidized-ferredoxins in the cytosol. rxn41427_c (EC 2.8.1.m), no gene assigned.

poly(ribitol phosphate) wall teichoic acid biosynthesis I (B. subtilis)
- Undecaprenyl diphospho N-acetyl-glucosamine + UDP-N-acetyl-D-mannosamine ⇌ N-Acetyl-beta-D-mannosaminyl-1,4-N-acetyl-D- glucosaminyldiphosphoundecaprenol + UDP in the cytosol. Udp-N-Acetyl-D-Mannosamine:N-Acetyl-Beta-D-Glucosaminyldiphosphoundecaprenol Beta-1,4-N-Acetylmannosaminyltransferase (EC 2.4.1.187), no gene assigned.

iron reduction and absorption
- 2 Fe2+ [extracellular] ⇌ 2 Fe2+ [cytosol]. RXN-9458.ce, no gene assigned.

1,3-propanediol biosynthesis (engineered)
- D-Glucose [extracellular] + H+ [extracellular] ⇌ D-Glucose [cytosol] + H+ [cytosol]. D-glucose transport in via proton symport, no gene assigned.

hydrogen production I
- NAD + 2 H2 + 2 Oxidized-ferredoxins ⇌ NADH + 3 H+ + 2 Reduced-ferredoxins in the cytosol. bifurcating [FeFe] hydrogenase (EC 1.12.1.4), no gene assigned.